A KEGG organism pathway
Organism: Rhizobium indicum (Prokaryotes > Bacteria > Alphaproteobacteria > Rhizobium) (part 1 of 2)
The steps and any description are KEGG's general ones. This genome's genes are matched to them by orthology.

Reaction sequence 1
(1) Uroporphyrinogen III => Precorrin 2. 2 S-Adenosyl-L-methionine + Uroporphyrinogen III <=> 2 S-Adenosyl-L-homocysteine + Precorrin 2 (R03194, EC 2.1.1.107). Catalysed by uroporphyrin-III C-methyltransferase / precorrin-2 dehydrogenase / sirohydrochlorin ferrochelatase: cobA (FFM53_002110); uroporphyrin-III C-methyltransferase: cobA (FFM53_023885).
(2) Precorrin 2 => Precorrin 3A. S-Adenosyl-L-methionine + Precorrin 2 <=> S-Adenosyl-L-homocysteine + Precorrin 3A + H+ (R03948, EC 2.1.1.130). Catalysed by precorrin-2/cobalt-factor-2 C20-methyltransferase: FFM53_030960.
(3) Precorrin 3A => Precorrin 3B. Precorrin 3A + Oxygen + NADH + H+ <=> Precorrin 3B + NAD+ + H2O (R05217, EC 1.14.13.83). Catalysed by precorrin-3B synthase: cobG (FFM53_030970).
(4) Precorrin 3B => Precorrin 4. S-Adenosyl-L-methionine + Precorrin 3B <=> S-Adenosyl-L-homocysteine + Precorrin 4 (R05180, EC 2.1.1.131). Catalysed by precorrin-3B C17-methyltransferase / cobalt-factor III methyltransferase: FFM53_030955.
(5) Precorrin 4 => Precorrin 5. S-Adenosyl-L-methionine + Precorrin 4 <=> S-Adenosyl-L-homocysteine + Precorrin 5 (R05181, EC 2.1.1.133). Catalysed by precorrin-4/cobalt-precorrin-4 C11-methyltransferase: cobM (FFM53_030940).
(6) Precorrin 5 => Precorrin 6X. Precorrin 6X + Acetate + S-Adenosyl-L-homocysteine <=> Precorrin 5 + S-Adenosyl-L-methionine + H2O (R05219, EC 2.1.1.152). Catalysed by precorrin-6A synthase: FFM53_030975.
(7) Precorrin 6X => Precorrin 6Y. Precorrin 6Y + NADP+ <=> Precorrin 6X + NADPH + H+ (R05150, EC 1.3.1.54). Catalysed by precorrin-6A/cobalt-precorrin-6A reductase: FFM53_030950.
(8) Precorrin 6Y => Precorrin 8X. 2 S-Adenosyl-L-methionine + Precorrin 6Y <=> 2 S-Adenosyl-L-homocysteine + Precorrin 8X + CO2 (R05149, EC 2.1.1.132). Catalysed by precorrin-6B C5,15-methyltransferase / cobalt-precorrin-6B C5,C15-methyltransferase: cbiE (FFM53_030945).
(9) Precorrin 8X <=> Hydrogenobyrinate (R05177, EC 5.4.99.61). Catalysed by precorrin-8X/cobalt-precorrin-8 methylmutase: FFM53_030965.
(10) Hydrogenobyrinate => Hydrogenobyrinate a,c diamide. Hydrogenobyrinate + 2 L-Glutamine + 2 ATP + 2 H2O <=> Hydrogenobyrinate a,c diamide + 2 Orthophosphate + 2 L-Glutamate + 2 ADP (R05224, EC 6.3.5.9). Catalysed by cobyrinic acid a,c-diamide synthase: FFM53_023890.
(11) Hydrogenobyrinate a,c diamide => Cob(II)yrinate a,c diamide. Hydrogenobyrinate a,c diamide + Cobalt ion + ATP + H2O <=> Cob(II)yrinate a,c diamide + Orthophosphate + ADP + H+ (R05227, EC 6.6.1.2). Catalysed by cobaltochelatase CobN: cobN (FFM53_023850); cobaltochelatase CobS: cobS (FFM53_015305); cobaltochelatase CobT: cobT (FFM53_015310).

Reaction sequence 2 (genes listed for only part of it)
(1) GTP => Formamidopyrimidine nucleoside triphosphate. GTP + H2O <=> Formamidopyrimidine nucleoside triphosphate (R00428, EC 3.5.4.16). Catalysed by GTP cyclohydrolase IA: folE (FFM53_000935).
(2) Formamidopyrimidine nucleoside triphosphate => 2,5-Diaminopyrimidine nucleoside triphosphate. Formamidopyrimidine nucleoside triphosphate + H2O <=> 2,5-Diaminopyrimidine nucleoside triphosphate + Formate (R05046, EC 3.5.4.16). Catalysed by GTP cyclohydrolase IA: folE.
(3) 2,5-Diaminopyrimidine nucleoside triphosphate <=> 2,5-Diamino-6-(5'-triphosphoryl-3',4'-trihydroxy-2'-oxopentyl)-amino-4-oxopyrimidine (R05048, EC 3.5.4.16). Catalysed by GTP cyclohydrolase IA: folE.
(4) 2,5-Diamino-6-(5'-triphosphoryl-3',4'-trihydroxy-2'-oxopentyl)-amino-4-oxopyrimidine => 7,8-Dihydroneopterin 3'-triphosphate. 7,8-Dihydroneopterin 3'-triphosphate + H2O <=> 2,5-Diamino-6-(5'-triphosphoryl-3',4'-trihydroxy-2'-oxopentyl)-amino-4-oxopyrimidine (R04639, EC 3.5.4.16). Catalysed by GTP cyclohydrolase IA: folE.
(5) 7,8-Dihydroneopterin 3'-triphosphate => Dihydroneopterin phosphate. Reaction R04638. No gene is listed for this step.
(6) Dihydroneopterin phosphate => 7,8-Dihydroneopterin. Reaction R04621. No gene is listed for this step.
* Alternative to steps 5-6: 7,8-Dihydroneopterin 3'-triphosphate => 7,8-Dihydroneopterin. 7,8-Dihydroneopterin 3'-triphosphate + 3 H2O <=> 7,8-Dihydroneopterin + 3 Orthophosphate (R04620, EC 3.1.3.1). Catalysed by alkaline phosphatase: FFM53_013470; alkaline phosphatase D: FFM53_001505.
(7) 7,8-Dihydroneopterin => 6-(Hydroxymethyl)-7,8-dihydropterin. 7,8-Dihydroneopterin <=> Glycolaldehyde + 6-(Hydroxymethyl)-7,8-dihydropterin (R03504, EC 4.1.2.25). Catalysed by 7,8-dihydroneopterin aldolase/epimerase/oxygenase: folB (FFM53_000285).
(8) 6-(Hydroxymethyl)-7,8-dihydropterin => 6-Hydroxymethyl-7,8-dihydropterin diphosphate. ATP + 6-(Hydroxymethyl)-7,8-dihydropterin <=> AMP + 6-Hydroxymethyl-7,8-dihydropterin diphosphate (R03503, EC 2.7.6.3). Catalysed by 2-amino-4-hydroxy-6-hydroxymethyldihydropteridine diphosphokinase: folK (FFM53_000290).
(9) From the product of step 7: 6-(Hydroxymethyl)-7,8-dihydropterin => Dihydropteroate. 6-(Hydroxymethyl)-7,8-dihydropterin + 4-Aminobenzoate <=> Dihydropteroate + H2O (R03066, EC 2.5.1.15). Catalysed by dihydropteroate synthase: folP (FFM53_000280).
(10) From the product of step 8: 6-Hydroxymethyl-7,8-dihydropterin diphosphate => Dihydropteroate. 6-Hydroxymethyl-7,8-dihydropterin diphosphate + 4-Aminobenzoate <=> Diphosphate + Dihydropteroate (R03067, EC 2.5.1.15). Catalysed by dihydropteroate synthase: folP.
(11) Dihydropteroate => Dihydrofolate. ATP + Dihydropteroate + L-Glutamate <=> ADP + Orthophosphate + Dihydrofolate (R02237, EC 6.3.2.12, 6.3.2.17). Catalysed by dihydrofolate synthase / folylpolyglutamate synthase: FFM53_013205.
(12) Dihydrofolate <=> Tetrahydrofolate. Tetrahydrofolate + NAD+ <=> Dihydrofolate + NADH + H+ (R00936, EC 1.5.1.3). Catalysed by dihydrofolate reductase: FFM53_021605. Alternatively: Tetrahydrofolate + NADP+ <=> Dihydrofolate + NADPH + H+ (R00939, EC 1.5.1.3). Catalysed by dihydrofolate reductase: FFM53_021605.

Reaction sequence 3
(1) UMP <=> UDP. ATP + UMP <=> ADP + UDP (R00158, EC 2.7.4.22). Catalysed by uridylate kinase: FFM53_002395.
(2) UDP <=> UTP. ATP + UDP <=> ADP + UTP (R00156, EC 2.7.4.6). Catalysed by nucleoside-diphosphate kinase: ndk (FFM53_005100).
(3) UTP => CTP. ATP + UTP + Ammonia <=> ADP + Orthophosphate + CTP (R00571, EC 6.3.4.2). Catalysed by CTP synthase: FFM53_001030. Alternatively: ATP + UTP + L-Glutamine + H2O <=> ADP + Orthophosphate + CTP + L-Glutamate (R00573, EC 6.3.4.2). Catalysed by CTP synthase: FFM53_001030.
(4) CTP <=> CDP. ATP + CDP <=> ADP + CTP (R00570, EC 2.7.4.6). Catalysed by nucleoside-diphosphate kinase: ndk.

Reaction sequence 4
(1) L-Aspartate => Iminoaspartate. L-Aspartate + Oxygen <=> Iminoaspartate + Hydrogen peroxide (R00481, EC 1.4.3.16). Catalysed by L-aspartate oxidase: FFM53_030895.
(2) Iminoaspartate => Quinolinate. Quinolinate + 2 H2O + Orthophosphate <=> Iminoaspartate + Glycerone phosphate (R04292, EC 2.5.1.72). Catalysed by quinolinate synthase: nadA (FFM53_030900).
(3) Quinolinate => Nicotinate D-ribonucleotide. Nicotinate D-ribonucleotide + Diphosphate + CO2 <=> Quinolinate + 5-Phospho-alpha-D-ribose 1-diphosphate (R03348, EC 2.4.2.19). Catalysed by nicotinate-nucleotide pyrophosphorylase (carboxylating): FFM53_030890.
(4) Nicotinate D-ribonucleotide => Deamino-NAD+. ATP + Nicotinate D-ribonucleotide <=> Diphosphate + Deamino-NAD+ (R03005, EC 2.7.7.18). Catalysed by nicotinate-nucleotide adenylyltransferase: FFM53_013610.
(5) Deamino-NAD+ => NAD+. ATP + Deamino-NAD+ + Ammonia <=> AMP + Diphosphate + NAD+ (R00189, EC 6.3.1.5). Catalysed by NAD+ synthase: FFM53_000125, nadE (FFM53_006410).

Reaction sequence 5
(1) Pantothenate => D-4'-Phosphopantothenate. ATP + Pantothenate <=> ADP + D-4'-Phosphopantothenate (R03018, EC 2.7.1.33). Catalysed by type I pantothenate kinase: FFM53_013125.
(2) D-4'-Phosphopantothenate => (R)-4'-Phosphopantothenoyl-L-cysteine. CTP + D-4'-Phosphopantothenate + L-Cysteine <=> CMP + Diphosphate + (R)-4'-Phosphopantothenoyl-L-cysteine (R04231, EC 6.3.2.5). Catalysed by phosphopantothenoylcysteine decarboxylase / phosphopantothenate---cysteine ligase: coaBC (FFM53_011485).
(3) (R)-4'-Phosphopantothenoyl-L-cysteine => Pantetheine 4'-phosphate. (R)-4'-Phosphopantothenoyl-L-cysteine <=> Pantetheine 4'-phosphate + CO2 (R03269, EC 4.1.1.36). Catalysed by phosphopantothenoylcysteine decarboxylase / phosphopantothenate---cysteine ligase: coaBC.
(4) Pantetheine 4'-phosphate => Dephospho-CoA. ATP + Pantetheine 4'-phosphate <=> Diphosphate + Dephospho-CoA (R03035, EC 2.7.7.3). Catalysed by pantetheine-phosphate adenylyltransferase: coaD (FFM53_001575).
(5) Dephospho-CoA => CoA. ATP + Dephospho-CoA <=> ADP + CoA (R00130, EC 2.7.1.24). Catalysed by dephospho-CoA kinase: FFM53_013305.

Reaction sequence 6
(1) GTP => (8S)-3',8-Cyclo-7,8-dihydroguanosine 5'-triphosphate. GTP + S-Adenosyl-L-methionine + Reduced acceptor <=> (8S)-3',8-Cyclo-7,8-dihydroguanosine 5'-triphosphate + 5'-Deoxyadenosine + L-Methionine + Acceptor (R09394, EC 4.1.99.22). Catalysed by GTP 3',8-cyclase: moaA (FFM53_000005).
(2) (8S)-3',8-Cyclo-7,8-dihydroguanosine 5'-triphosphate => Precursor Z. (8S)-3',8-Cyclo-7,8-dihydroguanosine 5'-triphosphate + H2O <=> Precursor Z + Diphosphate (R11372, EC 4.6.1.17). Catalysed by cyclic pyranopterin monophosphate synthase: moaC (FFM53_001110).
(3) Precursor Z => Molybdopterin. Precursor Z + 2 Thiocarboxy-[sulfur-carrier protein] <=> Molybdopterin + 2 Sulfur-carrier protein (R09395, EC 2.8.1.12). Catalysed by molybdopterin synthase catalytic subunit: FFM53_005080.
(4) Molybdopterin => Adenylated molybdopterin. ATP + Molybdopterin <=> Diphosphate + Adenylated molybdopterin (R09726, EC 2.7.7.75). Catalysed by molybdopterin adenylyltransferase: moaB (FFM53_008495).
(5) Adenylated molybdopterin => Molybdoenzyme molybdenum cofactor. Adenylated molybdopterin + Molybdate <=> Molybdoenzyme molybdenum cofactor + AMP + H2O (R09735, EC 2.10.1.1). Catalysed by molybdopterin molybdotransferase: FFM53_001105.

Reaction sequence 7
(1) IMP => N6-(1,2-Dicarboxyethyl)-AMP. GTP + IMP + L-Aspartate <=> GDP + Orthophosphate + N6-(1,2-Dicarboxyethyl)-AMP (R01135, EC 6.3.4.4). Catalysed by adenylosuccinate synthase: FFM53_018170.
(2) N6-(1,2-Dicarboxyethyl)-AMP => AMP. N6-(1,2-Dicarboxyethyl)-AMP <=> Fumarate + AMP (R01083, EC 4.3.2.2). Catalysed by adenylosuccinate lyase: FFM53_000560.
(3) AMP => ADP. ATP + AMP <=> 2 ADP (R00127, EC 2.7.4.3). Catalysed by adenylate kinase: FFM53_003805.
(4) ADP => ATP. ATP + NDP <=> ADP + Nucleoside triphosphate (R00331, EC 2.7.4.6). Catalysed by nucleoside-diphosphate kinase: ndk.

Reaction sequence 8
(1) Tetrahydrofolate => 5,10-Methylenetetrahydrofolate. 5,10-Methylenetetrahydrofolate + Glycine + H2O <=> Tetrahydrofolate + L-Serine (R00945, EC 2.1.2.1). Catalysed by glycine hydroxymethyltransferase: FFM53_004900, FFM53_034260.
(2) 5,10-Methylenetetrahydrofolate <=> 5,10-Methenyltetrahydrofolate. 5,10-Methylenetetrahydrofolate + NADP+ <=> 5,10-Methenyltetrahydrofolate + NADPH (R01220, EC 1.5.1.5). Catalysed by methylenetetrahydrofolate dehydrogenase (NADP+) / methenyltetrahydrofolate cyclohydrolase: folD (FFM53_009435).
(3) 5,10-Methenyltetrahydrofolate <=> 10-Formyltetrahydrofolate. 5,10-Methenyltetrahydrofolate + H2O <=> 10-Formyltetrahydrofolate + H+ (R01655, EC 3.5.4.9). Catalysed by methylenetetrahydrofolate dehydrogenase (NADP+) / methenyltetrahydrofolate cyclohydrolase: folD.
(4) 10-Formyltetrahydrofolate => Tetrahydrofolate. Tetrahydrofolate + Formate + ATP <=> ADP + Orthophosphate + 10-Formyltetrahydrofolate (R00943, EC 6.3.4.3). Catalysed by formate--tetrahydrofolate ligase: FFM53_019440.

Reaction sequence 9
(1) Octanoyl-[acp] => [Lipoyl-carrier protein E2]-N6-octanoyl-L-lysine. Octanoyl-[acp] + Lipoyl-carrier protein E2 <=> [Lipoyl-carrier protein E2]-N6-octanoyl-L-lysine + Acyl-carrier protein (R12427, EC 2.3.1.181). Catalysed by lipoyl(octanoyl) transferase: lipB (FFM53_000815).
(2) [Lipoyl-carrier protein E2]-N6-octanoyl-L-lysine => Enzyme N6-(dihydrolipoyl)lysine. [Lipoyl-carrier protein E2]-N6-octanoyl-L-lysine + [Fe-S] cluster scaffold protein carrying a [4Fe-4S]2+ cluster + 2 S-Adenosyl-L-methionine + 2 Reduced [2Fe-2S] ferredoxin + 8 H+ <=> Enzyme N6-(dihydrolipoyl)lysine + [Fe-S] cluster scaffold protein + 2 Hydrogen sulfide + 4 Fe2+ + 2 L-Methionine + 2 5'-Deoxyadenosine + 2 Oxidized [2Fe-2S] ferredoxin (R12423, EC 2.8.1.8). Catalysed by lipoyl synthase: lipA (FFM53_002265).
(3) From the substrate of step 1: Octanoyl-[acp] => [Glycine cleavage system H]-N6-octanoyl-L-lysine. Octanoyl-[acp] + Glycine cleavage system H <=> [Glycine cleavage system H]-N6-octanoyl-L-lysine + Acyl-carrier protein (R12428, EC 2.3.1.181). Catalysed by lipoyl(octanoyl) transferase: lipB.
(4) [Glycine cleavage system H]-N6-octanoyl-L-lysine => Dihydrolipoylprotein. [Glycine cleavage system H]-N6-octanoyl-L-lysine + [Fe-S] cluster scaffold protein carrying a [4Fe-4S]2+ cluster + 2 S-Adenosyl-L-methionine + 2 Reduced [2Fe-2S] ferredoxin + 8 H+ <=> Dihydrolipoylprotein + [Fe-S] cluster scaffold protein + 2 Hydrogen sulfide + 4 Fe2+ + 2 L-Methionine + 2 5'-Deoxyadenosine + 2 Oxidized [2Fe-2S] ferredoxin (R12424, EC 2.8.1.8). Catalysed by lipoyl synthase: lipA.

Reaction sequence 10
(1) L-Glutamate => gamma-L-Glutamyl-L-cysteine. ATP + L-Glutamate + L-Cysteine <=> ADP + Orthophosphate + gamma-L-Glutamyl-L-cysteine (R00894, EC 6.3.2.2). Catalysed by glutamate---cysteine ligase: FFM53_008885.
(2) gamma-L-Glutamyl-L-cysteine => Glutathione. ATP + gamma-L-Glutamyl-L-cysteine + Glycine <=> ADP + Orthophosphate + Glutathione (R00497, EC 6.3.2.3). Catalysed by glutathione synthase: gshB (FFM53_011590).

Reaction sequence 11 (genes listed for only part of it)
(1) Uroporphyrinogen III => Precorrin 2. Reaction R03194 (cobA), as in step 1 of reaction sequence 1.
(2) Precorrin 2 => Sirohydrochlorin. Precorrin 2 + NAD+ <=> Sirohydrochlorin + NADH + H+ (R03947, EC 1.3.1.76). Catalysed by uroporphyrin-III C-methyltransferase / precorrin-2 dehydrogenase / sirohydrochlorin ferrochelatase: cobA.
(3) Sirohydrochlorin => Cobalt-sirohydrochlorin. Reaction R05807. No gene is listed for this step.
(4) Cobalt-sirohydrochlorin => Cobalt-factor III. Cobalt-sirohydrochlorin + S-Adenosyl-L-methionine <=> Cobalt-factor III + S-Adenosyl-L-homocysteine (R05808, EC 2.1.1.151). Catalysed by precorrin-2/cobalt-factor-2 C20-methyltransferase: FFM53_030960.
(5) Cobalt-factor III => Cobalt-precorrin 4. S-Adenosyl-L-methionine + Cobalt-factor III + Reduced acceptor <=> S-Adenosyl-L-homocysteine + Cobalt-precorrin 4 + Acceptor (R11580, EC 2.1.1.272). Catalysed by precorrin-3B C17-methyltransferase / cobalt-factor III methyltransferase: FFM53_030955.
(6) Cobalt-precorrin 4 => Cobalt-precorrin 5A. Cobalt-precorrin 4 + S-Adenosyl-L-methionine <=> Cobalt-precorrin 5A + S-Adenosyl-L-homocysteine (R05810, EC 2.1.1.271). Catalysed by precorrin-4/cobalt-precorrin-4 C11-methyltransferase: cobM.
(7) Cobalt-precorrin 5A => Cobalt-precorrin 5B. Cobalt-precorrin 5A + H2O <=> Cobalt-precorrin 5B + Acetaldehyde (R07772, EC 3.7.1.12). Catalysed by cobalt-precorrin 5A hydrolase: FFM53_023875.
(8) Cobalt-precorrin 5B => Cobalt-precorrin 6. Reaction R07773. No gene is listed for this step.
(9) Cobalt-precorrin 6 => Cobalt-dihydro-precorrin 6. Cobalt-precorrin 6 + NADH + H+ <=> Cobalt-dihydro-precorrin 6 + NAD+ (R05812, EC 1.3.1.106). Catalysed by precorrin-6A/cobalt-precorrin-6A reductase: FFM53_030950.
(10) Cobalt-dihydro-precorrin 6 => Cobalt-precorrin 7. Cobalt-dihydro-precorrin 6 + S-Adenosyl-L-methionine <=> Cobalt-precorrin 7 + S-Adenosyl-L-homocysteine + CO2 (R07774, EC 2.1.1.196). Catalysed by precorrin-6B C5,15-methyltransferase / cobalt-precorrin-6B C5,C15-methyltransferase: cbiE.
(11) Cobalt-precorrin 7 => Cobalt-precorrin 8. Cobalt-precorrin 7 + S-Adenosyl-L-methionine <=> Cobalt-precorrin 8 + S-Adenosyl-L-homocysteine (R07775, EC 2.1.1.289). Catalysed by precorrin-6B C5,15-methyltransferase / cobalt-precorrin-6B C5,C15-methyltransferase: cbiE.
(12) Cobalt-precorrin 8 <=> Cobyrinate (R05814, EC 5.4.99.60). Catalysed by precorrin-8X/cobalt-precorrin-8 methylmutase: FFM53_030965.
(13) Cobyrinate => Cob(II)yrinate a,c diamide. Cobyrinate + 2 L-Glutamine + 2 ATP + 2 H2O <=> Cob(II)yrinate a,c diamide + 2 L-Glutamate + 2 ADP + 2 Orthophosphate (R05815, EC 6.3.5.11). Catalysed by cobyrinic acid a,c-diamide synthase: FFM53_023890.

Reaction sequence 12 (genes listed for only part of it)
(1) L-Glutamate => L-Glutamyl-tRNA(Glu). tRNA(Glu) + L-Glutamate + ATP <=> L-Glutamyl-tRNA(Glu) + Diphosphate + AMP (R05578, EC 6.1.1.17). Catalysed by glutamyl-tRNA synthetase: FFM53_016255.
(2) L-Glutamyl-tRNA(Glu) => (S)-4-Amino-5-oxopentanoate. Reaction R04109. No gene is listed for this step.
(3) (S)-4-Amino-5-oxopentanoate => 5-Aminolevulinate. 5-Aminolevulinate <=> (S)-4-Amino-5-oxopentanoate (R02272, EC 5.4.3.8). Catalysed by glutamate-1-semialdehyde 2,1-aminomutase: FFM53_014635, FFM53_027770.
(4) 5-Aminolevulinate => Porphobilinogen. 2 5-Aminolevulinate <=> Porphobilinogen + 2 H2O (R00036, EC 4.2.1.24). Catalysed by porphobilinogen synthase: hemB (FFM53_004920).
(5) Porphobilinogen => Hydroxymethylbilane. 4 Porphobilinogen + H2O <=> Hydroxymethylbilane + 4 Ammonia (R00084, EC 2.5.1.61). Catalysed by hydroxymethylbilane synthase: hemC (FFM53_014545).
(6) Hydroxymethylbilane => Uroporphyrinogen III. Hydroxymethylbilane <=> Uroporphyrinogen III + H2O (R03165, EC 4.2.1.75). Catalysed by uroporphyrinogen-III synthase: FFM53_014540.
(7) Uroporphyrinogen III => Coproporphyrinogen III. Uroporphyrinogen III <=> Coproporphyrinogen III + 4 CO2 (R03197, EC 4.1.1.37). Catalysed by uroporphyrinogen decarboxylase: FFM53_013325.
(8) Coproporphyrinogen III => Protoporphyrinogen IX. Coproporphyrinogen III + Oxygen <=> Protoporphyrinogen IX + 2 CO2 + 2 H2O (R03220, EC 1.3.3.3). Catalysed by coproporphyrinogen III oxidase: hemF (FFM53_019600).
(9) Protoporphyrinogen IX => Protoporphyrin. Protoporphyrinogen IX + 3 Acceptor <=> Protoporphyrin + 3 Reduced acceptor (R12605, EC 1.3.99.-). Catalysed by protoporphyrinogen IX oxidase: hemJ (FFM53_013330).
(10) Protoporphyrin => Heme. Protoporphyrin + Fe2+ <=> Heme + 2 H+ (R00310, EC 4.98.1.1). Catalysed by protoporphyrin/coproporphyrin ferrochelatase: FFM53_016815.

Reaction sequence 13 (genes listed for only part of it)
(1) Cob(II)yrinate a,c diamide => Adenosyl cobyrinate a,c diamide. 2 ATP + 2 Cob(II)yrinate a,c diamide + [Reduced NADPH---hemoprotein reductase] <=> 2 Triphosphate + 2 Adenosyl cobyrinate a,c diamide + [Oxidized NADPH---hemoprotein reductase] (R12184, EC 2.5.1.17). Catalysed by cob(I)alamin adenosyltransferase: FFM53_015465; cob(I)alamin adenosyltransferase: cobO (FFM53_023855).
(2) Adenosyl cobyrinate a,c diamide => Adenosyl cobyrinate hexaamide. Adenosyl cobyrinate a,c diamide + 4 L-Glutamine + 4 ATP + 4 H2O <=> Adenosyl cobyrinate hexaamide + 4 L-Glutamate + 4 Orthophosphate + 4 ADP (R05225, EC 6.3.5.10). Catalysed by adenosylcobyric acid synthase: FFM53_023790.
(3) Adenosyl cobyrinate hexaamide => Adenosyl cobinamide. ATP + Adenosyl cobyrinate hexaamide + (R)-1-Aminopropan-2-ol <=> ADP + Orthophosphate + Adenosyl cobinamide (R07302, EC 6.3.1.10). Catalysed by cobalamin biosynthesis protein CobC: FFM53_023895; adenosylcobinamide-phosphate synthase: FFM53_023900.
(4) Adenosyl cobinamide => Adenosyl cobinamide phosphate. Adenosyl cobinamide + ATP <=> Adenosyl cobinamide phosphate + ADP (R05221, EC 2.7.1.156). Catalysed by adenosylcobinamide kinase / adenosylcobinamide-phosphate guanylyltransferase: cobU (FFM53_023840). Alternatively: Adenosyl cobinamide + GTP <=> Adenosyl cobinamide phosphate + GDP (R06558, EC 2.7.1.156). Catalysed by adenosylcobinamide kinase / adenosylcobinamide-phosphate guanylyltransferase: cobU.
* Alternative to steps 3-4: Adenosyl cobyrinate hexaamide => Adenosyl cobinamide phosphate. Adenosyl cobyrinate hexaamide + D-1-Aminopropan-2-ol O-phosphate + ATP <=> Adenosyl cobinamide phosphate + ADP + Orthophosphate (R06529, EC 6.3.1.10). Catalysed by cobalamin biosynthesis protein CobC: FFM53_023895; adenosylcobinamide-phosphate synthase: FFM53_023900.
(5) Adenosyl cobinamide phosphate => Adenosine-GDP-cobinamide. Adenosyl cobinamide phosphate + GTP <=> Adenosine-GDP-cobinamide + Diphosphate (R05222, EC 2.7.7.62). Catalysed by adenosylcobinamide kinase / adenosylcobinamide-phosphate guanylyltransferase: cobU.
(6) New starting compound: Dimethylbenzimidazole => N1-(5-Phospho-alpha-D-ribosyl)-5,6-dimethylbenzimidazole. Nicotinate D-ribonucleotide + Dimethylbenzimidazole <=> Nicotinate + N1-(5-Phospho-alpha-D-ribosyl)-5,6-dimethylbenzimidazole + H+ (R04148, EC 2.4.2.21). Catalysed by nicotinate-nucleotide--dimethylbenzimidazole phosphoribosyltransferase: cobT (FFM53_024115).
(7) N1-(5-Phospho-alpha-D-ribosyl)-5,6-dimethylbenzimidazole => alpha-Ribazole. Reaction R04594. No gene is listed for this step.
(8) Adenosine-GDP-cobinamide + alpha-Ribazole => Cobamide coenzyme. Cobamide coenzyme + GMP <=> Adenosine-GDP-cobinamide + alpha-Ribazole (R05223, EC 2.7.8.26). Catalysed by adenosylcobinamide-GDP ribazoletransferase: FFM53_024110.

Reaction sequence 14 (genes listed for only part of it)
(1) GTP => 2,5-Diamino-6-(5-phospho-D-ribosylamino)pyrimidin-4(3H)-one. GTP + 4 H2O <=> Formate + 2,5-Diamino-6-(5-phospho-D-ribosylamino)pyrimidin-4(3H)-one + 2 Orthophosphate (R00425, EC 3.5.4.25). Catalysed by 3,4-dihydroxy 2-butanone 4-phosphate synthase / GTP cyclohydrolase II: ribB (FFM53_008190).
(2) 2,5-Diamino-6-(5-phospho-D-ribosylamino)pyrimidin-4(3H)-one => 5-Amino-6-(5'-phosphoribosylamino)uracil. 2,5-Diamino-6-(5-phospho-D-ribosylamino)pyrimidin-4(3H)-one + H2O <=> 5-Amino-6-(5'-phosphoribosylamino)uracil + Ammonia (R03459, EC 3.5.4.26). Catalysed by diaminohydroxyphosphoribosylaminopyrimidine deaminase / 5-amino-6-(5-phosphoribosylamino)uracil reductase: ribD (FFM53_004890).
(3) 5-Amino-6-(5'-phosphoribosylamino)uracil => 5-Amino-6-(5'-phospho-D-ribitylamino)uracil. 5-Amino-6-(5'-phospho-D-ribitylamino)uracil + NADP+ <=> 5-Amino-6-(5'-phosphoribosylamino)uracil + NADPH + H+ (R03458, EC 1.1.1.193). Catalysed by diaminohydroxyphosphoribosylaminopyrimidine deaminase / 5-amino-6-(5-phosphoribosylamino)uracil reductase: ribD.
(4) 5-Amino-6-(5'-phospho-D-ribitylamino)uracil => 5-Amino-6-(1-D-ribitylamino)uracil. Reaction R07280. No gene is listed for this step.

Name of this pathway: Biosynthesis of cofactors - Rhizobium indicum
KEGG pathway rii01240
Class: Pathway map
